Organism: Homo sapiens
Category: Metabolic

Summary:
A triglyceride (TG, triacylglycerol, TAG, or triacylglyceride) is an ester derived from glycerol and three fatty acids. Triglycerides are the main constituents of body fat in humans and other animals, as well as vegetable fat. They are also present in the blood to enable the bidirectional transference of adipose fat and blood glucose from the liver, and are a major component of human skin oils. (Wikipedia) De novo biosynthesis of triglycerides is also known as the phosphatidic acid pathway, and it is mainly associated with the liver and adipose tissue. All membrane-localized enzymes are coloured dark green in the image. First, dihydroxyacetone phosphate (or glycerone phosphate) from glycolysis is used by the cytosolic enzyme glycerol-3-phosphate dehydrogenase [NAD(+)] to synthesize sn-glycerol 3-phosphate. Second, the mitochondrial outer membrane enzyme glycerol-3-phosphate acyltransferase esterifies an acyl-group to the sn-1 position of sn-glycerol 3-phosphate to form 1-acyl-sn-glycerol 3-phosphate (lysophosphatidic acid or LPA). The next three steps are localized to the endoplasmic reticulum membrane. The enzyme 1-acyl-sn-glycerol-3-phosphate acyltransferase converts LPA into phosphatidic acid (1,2-diacyl-sn-glycerol 3-phosphate) by esterifying an acyl-group to the sn-2 position of the glycerol backbone. Next, magnesium-dependent phosphatidate phosphatase catalyzes the conversion of phosphatidic acid into diacylglycerol. Last, the enzyme diacylglycerol O-acyltransferase synthesizes triacylglycerol from diacylglycerol and a fatty acyl-CoA.

Reactions:
1. NADH + Dihydroxyacetone phosphate + Hydrogen Ion => NAD + Glycerol 3-phosphate; catalyst: Glycerol-3-phosphate dehydrogenase [NAD(+)], cytoplasmic (GPD1)
2. Isotetracosanoyl-CoA + Glycerol 3-phosphate => Coenzyme A + LPA(i-24:0/0:0); catalyst: Glycerol-3-phosphate acyltransferase 1, mitochondrial (GPAM)
3. Anteisopentacosanoyl-CoA + LPA(i-24:0/0:0) => Coenzyme A + PA(i-24:0/a-25:0); catalyst: 1-acyl-sn-glycerol-3-phosphate acyltransferase alpha (AGPAT1)
4. PA(i-24:0/a-25:0) + Water => DG(i-24:0/a-25:0/0:0) + Phosphate; catalyst: Phosphatidate phosphatase LPIN1 (LPIN1)
5. Anteisoheptadecanoyl-CoA + DG(i-24:0/a-25:0/0:0) => Coenzyme A + TG(i-24:0/a-25:0/a-17:0); catalyst: Diacylglycerol O-acyltransferase 1 (DGAT1)

Linked pathways:
Glycolysis via Dihydroxyacetone phosphate

Proteins:
Glycerol-3-phosphate acyltransferase 1, mitochondrial (GPAM, Q9HCL2); Glycerol-3-phosphate dehydrogenase [NAD(+)], cytoplasmic (GPD1, P21695); 1-acyl-sn-glycerol-3-phosphate acyltransferase alpha (AGPAT1, Q99943); Diacylglycerol O-acyltransferase 1 (DGAT1, O75907); Phosphatidate phosphatase LPIN1 (LPIN1, Q14693)

Metabolites:
Anteisoheptadecanoyl-CoA; Anteisopentacosanoyl-CoA; Coenzyme A; DG(i-24:0/a-25:0/0:0); Dihydroxyacetone phosphate; Glycerol 3-phosphate; Hydrogen Ion; Isotetracosanoyl-CoA; LPA(i-24:0/0:0); NAD; NADH; PA(i-24:0/a-25:0); Phosphate; TG(i-24:0/a-25:0/a-17:0); Water

References:
PMID 18238778, PMID 21873652, PMID 16214399, PMID 8944226, PMID 24549054, PMID 7772607, PMID 14702039, PMID 17974005

Pathway: De Novo Triacylglycerol Biosynthesis TG(i-24:0/a-25:0/a-17:0) (SMP0042958, PW043862)